CoA synthesis in Lactobacillus delbrueckii
Subsystem of Lactobacillus_delbrueckii_subsp_bulgaricus_ATCC_BAA_365 (opencobra/cobratoolbox), a genome-scale metabolic model of Lactobacillus delbrueckii. It holds 7 reactions and 5 genes.

1. acyl-carrier protein synthase (ACPS1), EC 2.7.8.7
   apoprotein + Coenzyme A → acyl carrier protein + proton + adenosine 3,5-bismonophosphate(4-)  (cytosol)
   Genes: 321956.5.peg.280

2. Pantothenate Kinase (PNTK), EC 2.7.1.33
   ATP + (R)-Pantothenate → D-4-Phosphopantothenate + ADP + proton  (cytosol)
   Genes: 321956.5.peg.1498

3. Phosphopantothenate-Cysteine Ligase (PPNCL3), EC 6.3.2, 6.3.2.5
   D-4-Phosphopantothenate + ATP + L-cysteine → N-((R)-4-Phosphopantothenoyl)-L-cysteine + AMP + proton + Diphosphate  (cytosol)
   Genes: 321956.5.peg.660

4. Phosphopantothenoylcysteine Decarboxylase (PPCDC), EC 4.1.1.36
   N-((R)-4-Phosphopantothenoyl)-L-cysteine + proton → carbon dioxide + Pantetheine 4-phosphate  (cytosol)
   Genes: 321956.5.peg.660

5. Phosphopantetheine Adenylyltransferase (Ec 2.7.7.3) (PTPAT)
   ATP + proton + Pantetheine 4-phosphate → Dephospho-CoA + Diphosphate  (cytosol)
   Genes: 321956.5.peg.630

6. Dephospho Coenzyme A Kinase (DPCOAK), EC 2.7.1.24
   ATP + Dephospho-CoA → ADP + Coenzyme A + proton  (cytosol)
   Genes: 321956.5.peg.1222

7. (R)-4-Phosphopantothenate:L-Cysteine Ligase Ec:6.3.2.5 (r0671)
   D-4-Phosphopantothenate + CTP + L-cysteine → N-((R)-4-Phosphopantothenoyl)-L-cysteine + CMP + proton + Diphosphate  (cytosol)
   Genes: 321956.5.peg.660